A KEGG organism pathway
Organism: Halomicrobium sp. ZPS1 (Prokaryotes > Archaea > Methanobacteriota > Halomicrobium)
Derived from the reference map by orthology, which does not show that the pathway is active here.
Only part of this genome's gene assignments is listed here.

Interactions and regulation (reference wiring, genes placed by orthology):
* GBQ70_04685 [mcp]/GBQ70_15450 [mcp] activates cheB by phosphorylation.
* cheB inhibits GBQ70_04685 [mcp]/GBQ70_15450 [mcp] by demethylation.
* GBQ70_04535 [cheR] activates GBQ70_04685 [mcp]/GBQ70_15450 [mcp] by methylation.

Genes:
* GBQ70_04535: chemotaxis protein CheR [K00575; EC 2.1.1.80]
* GBQ70_01335: 3-ketoacyl-CoA thiolase [K00626; EC 2.3.1.9]
* GBQ70_14575: thiolase family protein [K00626; EC 2.3.1.9]
* glnA (GBQ70_06720): type I glutamate--ammonia ligase [K01915; EC 6.3.1.2]
* pstS (GBQ70_05065): phosphate transport system substrate-binding protein [K02040]
* pstS (GBQ70_12095): phosphate transport system substrate-binding protein [K02040]
* GBQ70_04685: methyl-accepting chemotaxis protein [K03406]
* GBQ70_15450: HAMP domain-containing protein [K03406]
* cheB (GBQ70_04525): two-component system, chemotaxis family, protein-glutamate methylesterase/glutaminase [K03412; EC 3.1.1.61, 3.5.1.44]

Name of this pathway: Two-component system - Halomicrobium sp. ZPS1
KEGG pathway hazp02020
Class: Environmental Information Processing > Signal transduction

Two-component signal transduction systems enable bacteria to sense, respond, and adapt to changes in their environment or in their intracellular state. Each two-component system consists of a sensor protein-histidine kinase (HK) and a response regulator (RR). In the prototypical two-component pathway, the sensor HK phosphorylates its own conserved His residue in response to a signal(s) in the environment. Subsequently, the phosphoryl group of HK is transferred onto a specific Asp residue on the RR. The activated RR can then effect changes in cellular physiology, often by regulating gene expression. Two-component pathways thus often enable cells to sense and respond to stimuli by inducing changes in transcription.
